One subsystem of The Consensus Genome-Scale Metabolic Model of Yeast (hongzhonglu/digital_cell_course), a genome-scale metabolic model of Saccharomyces cerevisiae S288C: 208 reactions and 93 genes (part 1 of 2).

1. ATPase, cytosolic, EC 3.6.1.5, 3.6.3.6
   ATP [cytoplasm] + H2O [cytoplasm] -> ADP [cytoplasm] + H+ [extracellular] + phosphate [cytoplasm]
   Genes: (PMP1 [YCR024C-A] and PMP2 [YEL017C-A] and PMA1 [YGL008C]) or (PMP1 [YCR024C-A] and PMP2 [YEL017C-A] and PMA2 [YPL036W]) or YND1 [YER005W]
   Evidence: PMID 10409709

2. (R,R)-butanediol transport
   (R,R)-2,3-butanediol [cytoplasm] <-> (R,R)-2,3-butanediol [extracellular]
   Evidence: PMID 10938079

3. 2-methylbutyl transport
   2-methylbutyl acetate [cytoplasm] -> 2-methylbutyl acetate [extracellular]
   Evidence: PMID 10653746

4. 4-aminobutyrate transport
   gamma-aminobutyrate [extracellular] + H+ [extracellular] -> gamma-aminobutyrate [cytoplasm] + H+ [cytoplasm]
   Genes: UGA4 [YDL210W] or PUT4 [YOR348C]

5. 5-aminolevulinate transport
   5-aminolevulinate [extracellular] + H+ [extracellular] -> 5-aminolevulinate [cytoplasm] + H+ [cytoplasm]
   Genes: UGA4 [YDL210W]

6. 5-formyltetrahydrofolic acid transport
   5-formyltetrahydrofolic acid [extracellular] <-> 5-formyltetrahydrofolic acid [cytoplasm]
   Evidence: PMID 8573145

7. acetic ester transport
   ethyl acetate [cytoplasm] -> ethyl acetate [extracellular]
   Evidence: PMID 10653746

8. adenine transport
   adenine [extracellular] + H+ [extracellular] -> adenine [cytoplasm] + H+ [cytoplasm]
   Genes: FCY2 [YER056C] or FCY21 [YER060W] or FCY22 [YER060W-A]

9. ammonia transport
   ammonium [extracellular] <-> ammonium [cytoplasm]
   Genes: ATO3 [YDR384C] or MEP1 [YGR121C] or MEP2 [YNL142W] or MEP3 [YPR138C]
   Evidence: PMID 12966084

10. choline transport
   choline [extracellular] + H+ [extracellular] -> choline [cytoplasm] + H+ [cytoplasm]
   Genes: HNM1 [YGL077C]

11. cytosine transport
   cytosine [extracellular] + H+ [extracellular] -> cytosine [cytoplasm] + H+ [cytoplasm]
   Genes: FCY2 [YER056C] or FCY21 [YER060W] or FCY22 [YER060W-A] or TPN1 [YGL186C]

12. D-fructose transport
   D-fructose [extracellular] -> D-fructose [cytoplasm]
   Genes: HXT15 [YDL245C] or HXT7 [YDR342C] or HXT6 [YDR343C] or HXT3 [YDR345C] or HXT13 [YEL069C] or HXT10 [YFL011W] or HXT4 [YHR092C] or HXT1 [YHR094C] or HXT5 [YHR096C] or HXT8 [YJL214W] or HXT9 [YJL219W] or HXT16 [YJR158W] or HXT2 [YMR011W] or HXT17 [YNR072W] or HXT11 [YOL156W]
   Note: equation curated (Issue #332)

13. D-mannose transport
   D-mannose [extracellular] + H+ [extracellular] -> D-mannose [cytoplasm] + H+ [cytoplasm]
   Genes: HXT15 [YDL245C] or HXT7 [YDR342C] or HXT1 [YHR094C] or HXT6 [YDR343C] or HXT3 [YDR345C] or HXT13 [YEL069C] or HXT10 [YFL011W] or HXT5 [YHR096C] or HXT8 [YJL214W] or HXT9 [YJL219W] or HXT16 [YJR158W] or HXT17 [YNR072W] or HXT11 [YOL156W]

14. ethanolamine transport
   ethanolamine [extracellular] <-> ethanolamine [cytoplasm]
   Genes: HNM1 [YGL077C]
   Evidence: PMID 15201274

15. folic acid transport
   folate [extracellular] <-> folate [cytoplasm]
   Evidence: PMID 15215118

16. glucose transport
   D-glucose [extracellular] -> D-glucose [cytoplasm]
   Genes: HXT15 [YDL245C] or MPH2 [YDL247W] or HXT7 [YDR342C] or HXT6 [YDR343C] or HXT3 [YDR345C] or STL1 [YDR536W] or HXT13 [YEL069C] or HXT10 [YFL011W] or HXT4 [YHR092C] or HXT1 [YHR094C] or HXT5 [YHR096C] or HXT8 [YJL214W] or HXT9 [YJL219W] or HXT16 [YJR158W] or MPH3 [YJR160C] or GAL2 [YLR081W] or HXT2 [YMR011W] or HXT17 [YNR072W] or HXT11 [YOL156W] or CIN10 [YDR387C]
   Evidence: PMID 10618490

17. glutathione transport
   glutathione [extracellular] -> glutathione [cytoplasm]
   Genes: OPT1 [YJL212C]
   Evidence: PMID 10788431

18. guanine transport
   guanine [extracellular] + H+ [extracellular] <-> guanine [cytoplasm] + H+ [cytoplasm]
   Genes: FCY2 [YER056C] or FCY21 [YER060W] or FCY22 [YER060W-A]

19. inositol transport
   H+ [extracellular] + myo-inositol [extracellular] -> H+ [cytoplasm] + myo-inositol [cytoplasm]
   Genes: ITR1 [YDR497C] or ITR2 [YOL103W]

20. iron (II) transport
   iron(2+) [extracellular] -> iron(2+) [cytoplasm]
   Genes: FET4 [YMR319C] or FET3 [YMR058W]
   Evidence: PMID 9115232

21. isoamyl acetate transport
   isoamyl acetate [cytoplasm] -> isoamyl acetate [extracellular]
   Evidence: PMID 10653746

22. isobutyl acetate transport
   isobutyl acetate [cytoplasm] -> isobutyl acetate [extracellular]
   Evidence: PMID 10653746

23. L-arganine transport
   H+ [extracellular] + L-arginine [extracellular] <-> H+ [cytoplasm] + L-arginine [cytoplasm]
   Genes: CAN1 [YEL063C] or GAP1 [YKR039W] or ALP1 [YNL270C]

24. L-asparagine transport
   H+ [extracellular] + L-asparagine [extracellular] <-> H+ [cytoplasm] + L-asparagine [cytoplasm]
   Genes: AGP1 [YCL025C] or GNP1 [YDR508C] or GAP1 [YKR039W] or DIP5 [YPL265W]
   Evidence: PMID 8660458

25. L-cystine transport
   H+ [extracellular] + L-cysteine [extracellular] <-> H+ [cytoplasm] + L-cysteine [cytoplasm]
   Genes: BAP2 [YBR068C] or TAT1 [YBR069C] or AGP1 [YCL025C] or BAP3 [YDR046C] or GNP1 [YDR508C] or GAP1 [YKR039W] or TAT2 [YOL020W]
   Evidence: PMID 9573211

26. L-glutamine transport
   H+ [extracellular] + L-glutamine [extracellular] <-> H+ [cytoplasm] + L-glutamine [cytoplasm]
   Genes: AGP1 [YCL025C] or GNP1 [YDR508C] or GAP1 [YKR039W] or DIP5 [YPL265W]

27. L-histidine transport
   H+ [extracellular] + L-histidine [extracellular] <-> H+ [cytoplasm] + L-histidine [cytoplasm]
   Genes: TAT1 [YBR069C] or HIP1 [YGR191W] or GAP1 [YKR039W]

28. L-isoleucine transport
   H+ [extracellular] + L-isoleucine [extracellular] <-> H+ [cytoplasm] + L-isoleucine [cytoplasm]
   Genes: BAP2 [YBR068C] or TAT1 [YBR069C] or AGP1 [YCL025C] or BAP3 [YDR046C] or GAP1 [YKR039W]

29. L-leucine transport
   H+ [extracellular] + L-leucine [extracellular] <-> H+ [cytoplasm] + L-leucine [cytoplasm]
   Genes: BAP2 [YBR068C] or TAT1 [YBR069C] or AGP1 [YCL025C] or BAP3 [YDR046C] or GNP1 [YDR508C] or GAP1 [YKR039W]

30. L-lysine transport
   H+ [extracellular] + L-lysine [extracellular] <-> H+ [cytoplasm] + L-lysine [cytoplasm]
   Genes: GAP1 [YKR039W] or LYP1 [YNL268W]

31. L-methionine transport
   H+ [extracellular] + L-methionine [extracellular] <-> H+ [cytoplasm] + L-methionine [cytoplasm]
   Genes: BAP2 [YBR068C] or AGP1 [YCL025C] or BAP3 [YDR046C] or GNP1 [YDR508C] or MUP1 [YGR055W] or MUP3 [YHL036W] or GAP1 [YKR039W]

32. L-phenylalanine transport
   H+ [extracellular] + L-phenylalanine [extracellular] <-> H+ [cytoplasm] + L-phenylalanine [cytoplasm]
   Genes: BAP2 [YBR068C] or AGP1 [YCL025C] or BAP3 [YDR046C] or GAP1 [YKR039W] or TAT2 [YOL020W]

33. L-serine transport
   H+ [extracellular] + L-serine [extracellular] <-> H+ [cytoplasm] + L-serine [cytoplasm]
   Genes: AGP1 [YCL025C] or GNP1 [YDR508C] or AGP3 [YFL055W] or GAP1 [YKR039W] or DIP5 [YPL265W] or TMS1 [YDR105C]

34. L-threonine transport
   H+ [extracellular] + L-threonine [extracellular] <-> H+ [cytoplasm] + L-threonine [cytoplasm]
   Genes: AGP1 [YCL025C] or GNP1 [YDR508C] or GAP1 [YKR039W]
   Evidence: PMID 9489675

35. L-tryptophan transport
   H+ [extracellular] + L-tryptophan [extracellular] <-> H+ [cytoplasm] + L-tryptophan [cytoplasm]
   Genes: BAP2 [YBR068C] or TAT1 [YBR069C] or BAP3 [YDR046C] or GAP1 [YKR039W] or TAT2 [YOL020W]
   Evidence: PMID 9573211

36. L-tyrosine transport
   H+ [extracellular] + L-tyrosine [extracellular] <-> H+ [cytoplasm] + L-tyrosine [cytoplasm]
   Genes: BAP2 [YBR068C] or TAT1 [YBR069C] or AGP1 [YCL025C] or BAP3 [YDR046C] or GAP1 [YKR039W] or TAT2 [YOL020W]

37. L-valine transport
   H+ [extracellular] + L-valine [extracellular] <-> H+ [cytoplasm] + L-valine [cytoplasm]
   Genes: BAP2 [YBR068C] or TAT1 [YBR069C] or AGP1 [YCL025C] or BAP3 [YDR046C] or GAP1 [YKR039W]

38. nicotinate transport
   nicotinate [extracellular] <-> nicotinate [cytoplasm]
   Genes: TNA1 [YGR260W]
   Evidence: PMID 10869563

39. phenethyl acetate transport
   phenethyl acetate [cytoplasm] -> phenethyl acetate [extracellular]
   Evidence: PMID 10653746

40. phosphate transport
   H+ [extracellular] + phosphate [extracellular] <-> H+ [cytoplasm] + phosphate [cytoplasm]
   Genes: PHO89 [YBR296C] or PHO87 [YCR037C] or PHO90 [YJL198W] or PHO84 [YML123C] or PHO91 [YNR013C]

41. potassium transport
   H+ [extracellular] + potassium [extracellular] <-> H+ [cytoplasm] + potassium [cytoplasm]
   Genes: NHX1 [YDR456W] or TRK1 [YJL129C]
   Evidence: PMID 3043197

42. pyridoxine symport
   H+ [extracellular] + pyridoxine [extracellular] <-> H+ [cytoplasm] + pyridoxine [cytoplasm]
   Genes: TPN1 [YGL186C]
   Evidence: PMID 12649274

43. sodium proton antiporter
   H+ [extracellular] + sodium [cytoplasm] <-> H+ [cytoplasm] + sodium [extracellular]
   Genes: NHX1 [YDR456W] or NHA1 [YLR138W]

44. spermine transport
   H+ [cytoplasm] + spermine [extracellular] <-> H+ [extracellular] + spermine [cytoplasm]
   Genes: TPO2 [YGR138C] or TPO1 [YLL028W] or TPO4 [YOR273C] or TPO3 [YPR156C]
   Evidence: PMID 9920864

45. sulfate uniport
   sulphate [extracellular] -> sulphate [cytoplasm]
   Genes: SUL1 [YBR294W] or SUL2 [YLR092W]

46. sulfite transport
   sulphite [cytoplasm] -> sulphite [extracellular]
   Genes: SSU1 [YPL092W]
   Evidence: PMID 10870099

47. taurine transport
   taurine [cytoplasm] <-> taurine [extracellular]
   Evidence: PMID 8293962

48. thiamine transport
   H+ [extracellular] + thiamine [extracellular] -> H+ [cytoplasm] + thiamine [cytoplasm]
   Genes: THI7 [YLR237W] or NRT1 [YOR071C] or THI72 [YOR192C]
   Note: MetaNetX ID curated (PR #220)

49. uridine transport
   H+ [extracellular] + uridine [extracellular] -> H+ [cytoplasm] + uridine [cytoplasm]
   Genes: FUI1 [YBL042C]
   Evidence: PMID 10827169

50. water diffusion
   H2O [extracellular] <-> H2O [cytoplasm]
   Genes: AQY2 [YLL052C] or AQY1 [YPR192W]
   Evidence: PMID 9765289

51. 2-isopropylmalate transport
   2-isopropylmalate [cytoplasm] <-> 2-isopropylmalate [extracellular]

52. 2-methyl-1-butanol transport
   2-methylbutanol [cytoplasm] <-> 2-methylbutanol [extracellular]

53. 2-methylbutanal transport
   2-methylbutanal [cytoplasm] <-> 2-methylbutanal [extracellular]

54. 2-methylpropanal transport
   isobutyraldehyde [cytoplasm] <-> isobutyraldehyde [extracellular]

55. 2-phenylethanol transport
   2-phenylethanol [extracellular] <-> 2-phenylethanol [cytoplasm]

56. 3-methyl-oxopentanoate trasport
   (S)-3-methyl-2-oxopentanoate [extracellular] <-> (S)-3-methyl-2-oxopentanoate [cytoplasm]

57. 3-methylbutanal transport
   3-methylbutanal [cytoplasm] <-> 3-methylbutanal [extracellular]
   Note: MetaNetX ID curated (PR #220)

58. 4-aminobenzoate transport
   4-aminobenzoate [cytoplasm] <-> 4-aminobenzoate [extracellular]

59. 7,8-diaminononanoate transport
   7,8-diaminononanoate [extracellular] <-> 7,8-diaminononanoate [cytoplasm]

60. acetaldehyde transport
   acetaldehyde [extracellular] <-> acetaldehyde [cytoplasm]

61. citrate transport
   citrate [extracellular] <-> citrate [cytoplasm]

62. CO2 transport
   CO2 [cytoplasm] <-> CO2 [extracellular]

63. D-glucosamine 6-phosphate uniport
   alpha-D-glucosamine 6-phosphate [extracellular] <-> alpha-D-glucosamine 6-phosphate [cytoplasm]

64. deoxyadenosine transport
   2'-deoxyadenosine [extracellular] -> 2'-deoxyadenosine [cytoplasm]

65. deoxycytidine transport
   deoxycytidine [extracellular] -> deoxycytidine [cytoplasm]

66. deoxyguanosine transport
   2'-deoxyguanosine [extracellular] -> 2'-deoxyguanosine [cytoplasm]

67. deoxyinosine transport
   2'-deoxyinosine [extracellular] -> 2'-deoxyinosine [cytoplasm]

68. deoxyuridine transport
   2'-deoxyuridine [extracellular] -> 2'-deoxyuridine [cytoplasm]
   Genes: FUI1 [YBL042C]

69. dTTP uniport
   dTTP [extracellular] <-> dTTP [cytoplasm]

70. ethanol transport
   ethanol [cytoplasm] <-> ethanol [extracellular]

71. myristate (n-C14:0) transport
   myristate [extracellular] <-> myristate [cytoplasm]

72. formate transport
   fumarate [extracellular] <-> fumarate [cytoplasm]

73. glycoaldehyde transport
   glycolaldehyde [extracellular] <-> glycolaldehyde [cytoplasm]

74. guanosine transport
   guanosine [extracellular] -> guanosine [cytoplasm]

75. H+ diffusion
   H+ [extracellular] -> H+ [cytoplasm]

76. hypoxanthine transport
   hypoxanthine [extracellular] <-> hypoxanthine [cytoplasm]

77. indole-3-acetaldehyde transport
   indol-3-ylacetaldehyde [cytoplasm] <-> indol-3-ylacetaldehyde [extracellular]

78. inosine transport
   inosine [extracellular] -> inosine [cytoplasm]

79. isoamyl alcohol transport
   isoamylol [cytoplasm] <-> isoamylol [extracellular]

80. isobutyl alcohol transport
   isobutanol [cytoplasm] <-> isobutanol [extracellular]

81. L-arabinitol transport
   L-arabinitol [extracellular] <-> L-arabinitol [cytoplasm]

82. L-homoserine transport
   L-homoserine [extracellular] <-> L-homoserine [cytoplasm]

83. L-malate transport
   (S)-malate [extracellular] <-> (S)-malate [cytoplasm]

84. alpha-ketoglutarate/malate transporter
   (S)-malate [extracellular] + 2-oxoglutarate [cytoplasm] <-> (S)-malate [cytoplasm] + 2-oxoglutarate [extracellular]

85. 2-oxoglutarate transport
   2-oxoglutarate [extracellular] <-> 2-oxoglutarate [cytoplasm]

86. L-sorbose transport
   L-sorbose [extracellular] <-> L-sorbose [cytoplasm]
   Genes: HXT15 [YDL245C] or HXT7 [YDR342C] or HXT6 [YDR343C] or HXT3 [YDR345C] or HXT13 [YEL069C] or HXT10 [YFL011W] or HXT4 [YHR092C] or HXT5 [YHR096C] or HXT8 [YJL214W] or HXT9 [YJL219W] or HXT16 [YJR158W] or HXT17 [YNR072W] or HXT11 [YOL156W]

87. NMN transport
   NMN [extracellular] -> NMN [cytoplasm]

88. O2 transport
   oxygen [extracellular] <-> oxygen [cytoplasm]

89. oxaloacetate transport
   oxaloacetate [cytoplasm] <-> oxaloacetate [extracellular]

90. oxidized glutathione uniport
   glutathione disulfide [extracellular] -> glutathione disulfide [cytoplasm]
   Genes: OPT1 [YJL212C]

91. PAP uniport
   adenosine 3',5'-bismonophosphate [extracellular] <-> adenosine 3',5'-bismonophosphate [cytoplasm]

92. phenylacetaldehyde transport
   phenylacetaldehyde [cytoplasm] <-> phenylacetaldehyde [extracellular]

93. succinate transport
   succinate [extracellular] <-> succinate [cytoplasm]

94. thymidine transport
   thymidine [extracellular] <-> thymidine [cytoplasm]

95. tryptophol transport
   tryptophol [cytoplasm] <-> tryptophol [extracellular]

96. xanthine transport
   9H-xanthine [extracellular] <-> 9H-xanthine [cytoplasm]

97. xanthosine transport
   xanthosine [extracellular] -> xanthosine [cytoplasm]

98. 14-demethyllanosterol transport
   14-demethyllanosterol [extracellular] <-> 14-demethyllanosterol [cytoplasm]

99. ergosta-5,7,22,24(28)-tetraen-3beta-ol transport
   ergosta-5,7,22,24(28)-tetraen-3beta-ol [extracellular] <-> ergosta-5,7,22,24(28)-tetraen-3beta-ol [cytoplasm]

100. octanoate (n-C8:0) transport
   octanoate [extracellular] <-> octanoate [cytoplasm]

101. decanoate (n-C10:0) transport
   decanoate [extracellular] <-> decanoate [cytoplasm]

102. Sodium transport ATPase 5 (EC 3.6.3.7)
   ATP [cytoplasm] + H2O [cytoplasm] + sodium [cytoplasm] -> ADP [cytoplasm] + H+ [cytoplasm] + phosphate [cytoplasm] + sodium [extracellular]
   Genes: ENA5 [YDR038C] or ENA2 [YDR039C] or ENA1 [YDR040C]
   Note: added after new annotation (PR #142)

103. glycerol 2-phosphate(2-) transport
   glycerol 2-phosphate(2-) [extracellular] <-> glycerol 2-phosphate(2-) [cytoplasm]
   Note: added after the Biolog update (PR #149); bigg:GLYC2Ptex;glycerol 2-phosphate(2-)_P Source | MetaNetX ID curated (PR #220)

104. L-Threonine phosphate transport in via proton symport
   H+ [extracellular] + O-phospho-L-threonine [extracellular] <-> H+ [cytoplasm] + O-phospho-L-threonine [cytoplasm]
   Note: added after the Biolog update (PR #149); seed:rxn11407;O-phospho-L-threonine_P Source

105. Guanosine transport via proton symport
   H+ [extracellular] + guanosine 2'-monophosphate [extracellular] <-> H+ [cytoplasm] + guanosine 2'-monophosphate [cytoplasm]
   Note: added after the Biolog update (PR #149); guanosine 2'-monophosphate_P Source

106. Guanosine transport via proton symport(for 3'-GMP)
   H+ [extracellular] + 3'-GMP [extracellular] <-> H+ [cytoplasm] + 3'-GMP [cytoplasm]
   Note: added after the Biolog update (PR #149); 3'-GMP_P Source

107. 2-Phosphoglycolate transport in/out via proton symport
   H+ [extracellular] + 2-phosphoglycolate [extracellular] <-> H+ [cytoplasm] + 2-phosphoglycolate [cytoplasm]
   Note: added after the Biolog update (PR #149); seed:rxn05473;2-phosphoglycolate_P Source

108. cysteamine S-phosphate transport via proton symport
   cysteamine S-phosphate [extracellular] <-> cysteamine S-phosphate [cytoplasm]
   Note: added after the Biolog update (PR #149); cysteamine S-phosphate_P Source

109. 2-aminobutyrate transport
   H+ [extracellular] + 2-aminobutanoate [extracellular] <-> H+ [cytoplasm] + 2-aminobutanoate [cytoplasm]
   Note: added after the Biolog update (PR #149); 2-aminobutanoate_N Source

110. Uridine 2'-phosphate transport in via proton symport
   H+ [extracellular] + uridine 2'-phosphate [extracellular] <-> H+ [cytoplasm] + uridine 2'-phosphate [cytoplasm]
   Note: added after the Biolog update (PR #149); seed:rxn11403;uridine 2'-phosphate_P Source

111. 3'-UMP transport in via proton symport
   H+ [extracellular] + 3'-UMP [extracellular] <-> H+ [cytoplasm] + 3'-UMP [cytoplasm]
   Note: added after the Biolog update (PR #149); seed:rxn05480;3'-UMP_P Source

112. Gly-Met transport via proton symport
   H+ [extracellular] + Gly-Met [extracellular] <-> H+ [cytoplasm] + Gly-Met [cytoplasm]
   Genes: DAL5 [YJR152W] or PTR2 [YKR093W]
   Note: added after the Biolog update (PR #149); seed:rxn12552;Gly-Met_N Source

113. N-phosphocreatine transport
   H+ [extracellular] + N-phosphocreatine [extracellular] <-> H+ [cytoplasm] + N-phosphocreatine [cytoplasm]
   Note: added after the Biolog update (PR #149); N-phosphocreatine_P Source

114. creatinine transport
   H+ [extracellular] + creatinine [extracellular] <-> H+ [cytoplasm] + creatinine [cytoplasm]
   Note: added after the Biolog update (PR #149); N-phosphocreatine_P Source

115. L-arginine phosphate transport in/out via proton symport
   H+ [extracellular] + N(omega)-phospho-L-arginine [extracellular] <-> H+ [cytoplasm] + N(omega)-phospho-L-arginine [cytoplasm]
   Note: added after the Biolog update (PR #149); seed:rxn05502;N(omega)-phospho-L-arginine_P Source

116. Tripolyphosphate transport in via proton symport
   H+ [extracellular] + triphosphate [extracellular] <-> H+ [cytoplasm] + triphosphate [cytoplasm]
   Note: added after the Biolog update (PR #149); seed:rxn05717;triphosphate_P Source

117. Cytidine- 2'- Monophosphate transport in via proton symport
   H+ [extracellular] + cytidine 2'-phosphate [extracellular] <-> H+ [cytoplasm] + cytidine 2'-phosphate [cytoplasm]
   Note: added after the Biolog update (PR #149); seed:rxn05724;cytidine 2'-phosphate_P Source

118. 2',3'-Cyclic UMP transport in via proton symport
   H+ [extracellular] + 2',3'-cyclic UMP [extracellular] <-> H+ [cytoplasm] + 2',3'-cyclic UMP [cytoplasm]
   Note: added after the Biolog update (PR #149); seed:rxn11402;2',3'-cyclic UMP_P Source

119. 3-Sulfino-L-alanine transport via proton antiport
   H+ [extracellular] + 3-sulfino-L-alanine [extracellular] <-> H+ [cytoplasm] + 3-sulfino-L-alanine [cytoplasm]
   Note: added after the Biolog update (PR #149); seed:rxn12567;3-sulfino-L-alanine_S Source

Subsystem: Transport [c, e]